ethanolamine utilization in an organism or community that the file does not name
Subsystem of output_orthofinder_from_UTI89 (PaulineGHG/aucomana), a genome-scale metabolic model of an organism or community that the file does not name. It holds 4 reactions and 6 genes.

- ATP + acetate ⇌ ADP + acetyl phosphate in the cytosol. acetate kinase, encoded by (SF3155) or (SF2372).
- phosphate + acetyl-CoA ⇌ acetyl phosphate + coenzyme A in the cytosol. phosphate acetyltransferase, encoded by SF2373.
- ethanol + NAD+ ⇌ acetaldehyde + NADH + H+ in the cytosol. hypothetical protein, encoded by (SF3627) or (SF1747).
- acetaldehyde + coenzyme A + NAD+ ⇌ acetyl-CoA + NADH + H+ in the cytosol. hypothetical protein, encoded by SF1240.